One subsystem of AGORA2 Escherichia coli O104 H4 str Ec11 9990, a genome-scale metabolic model of Escherichia coli O104 H4 str Ec11 9990, version 2.01: 20 reactions and 36 genes.

1. Hexosaminidase, EC 3.2.1.52
   N,N-diacetylchitobiose + H2O <-> 2 N-acetyl-D-glucosamine  (cytosol)
   Genes: WP_000529331.1

2. UDPglucosamine 4-epimerase
   UDP-glucosamine <-> UDP-galactosamine  (cytosol)
   Genes: AK816_RS06435 or WP_001265438.1 or AK816_RS23600

3. Hexokinase (D-Glucosamine:ATP), EC 2.7.1.1, 2.7.1.8
   ATP + D-Glucosamine -> ADP + D-Glucosamine 6-phosphate + H+  (cytosol)
   Genes: WP_001208134.1 or AK816_RS07065

4. Glucosamine-6-Phosphate Deaminase, EC 3.5.99.6
   D-Glucosamine 6-phosphate + H2O -> D-Fructose 6-phosphate + Ammonium  (cytosol)
   Genes: WP_001237072.1 or AK816_RS23210 or WP_000766907.1

5. Glutamine-Fructose-6-Phosphate Transaminase, EC 2.6.1.16
   D-Fructose 6-phosphate + L-glutamine -> D-Glucosamine 6-phosphate + L-glutamate  (cytosol)
   Genes: 1240760.3.3176.peg

6. Phosphoacetylglucosamine Mutase, EC 5.4.2.3
   N-acetyl-D-glucosamine 6-phosphate(2-) <-> N-Acetyl-D-glucosamine 1-phosphate  (cytosol)
   Genes: WP_000816471.1 or AK816_RS19670 or WP_000090635.1

7. UDP-N-Acetylglucosamine Diphosphorylase, EC 2.7.7.23
   N-Acetyl-D-glucosamine 1-phosphate + H+ + UTP -> Diphosphate + UDP-N-acetyl-alpha-D-glucosamine(2-)  (cytosol)
   Genes: 1240760.3.3177_5_4.peg

8. UDP-N-acetylglucosamine 2-epimerase, EC 5.1.3.14
   UDP-N-acetyl-alpha-D-glucosamine(2-) <-> UDP-N-acetyl-D-mannosamine  (cytosol)
   Genes: AK816_RS06410 or AK816_RS16190

9. UDP-N-acetyl-D-mannosamine oxidoreductase, EC 1.1.1.336
   H2O + 2 NAD+ + UDP-N-acetyl-D-mannosamine -> 3 H+ + 2 NADH + UDP-N-acetyl-D-mannosaminouronate  (cytosol)
   Genes: AK816_RS16195 or WP_000006625.1

10. UDP-N-acetyl-D-glucosamine 2-epimerase (Hydrolysis), EC 3.2.1.183, 5.1.3.14, 5.1.3.7
   H2O + UDP-N-acetyl-alpha-D-glucosamine(2-) <-> N-acetyl-D-mannosamine + H+ + UDP  (cytosol)
   Genes: AK816_RS06410 or AK816_RS16190

11. N-acetylneuraminate synthase, EC 2.5.1.56, 4.1.3.19
   N-acetyl-D-mannosamine + H2O + Phosphoenolpyruvate -> N-acetylneuraminate + phosphate  (cytosol)
   Genes: AK816_RS06420 or WP_001034031.1

12. N-Acetylneuraminate lyase, EC 4.1.3.3
   N-acetylneuraminate -> N-acetyl-D-mannosamine + Pyruvate  (cytosol)
   Genes: (WP_000224714.1 or AK816_RS12980) or (WP_000224714.1 or AK816_RS12980)

13. N-Acetyl-D-Mannosamine Kinase, EC 2.7.1.60
   N-acetyl-D-mannosamine + ATP -> N-acetyl-D-mannosamine 6-phosphate(2-) + ADP + H+  (cytosol)
   Genes: WP_000209017.1 or AK816_RS12965

14. N-acetylmannosamine 6-phosphate epimerase, EC 5.1.3.9
   N-acetyl-D-mannosamine 6-phosphate(2-) <-> N-acetyl-D-glucosamine 6-phosphate(2-)  (cytosol)
   Genes: AK816_RS19025 or WP_000859648.1 or AK816_RS12970

15. N-Acetylglucosamine-6-Phosphate Deacetylase, EC 3.5.1.25
   N-acetyl-D-glucosamine 6-phosphate(2-) + H2O -> Acetate + D-Glucosamine 6-phosphate  (cytosol)
   Genes: WP_000271147.1 or AK816_RS23205 or WP_001307408.1

16. N-Acetyl-D-mannosamine 6-phosphate hydrolase
   N-acetyl-D-mannosamine + phosphate <-> N-acetyl-D-mannosamine 6-phosphate(2-) + H2O  (cytosol)
   Genes: WP_001299673.1

17. CMP Sialic Acid Synthase, EC 2.7.7.43
   N-acetylneuraminate + CTP -> CMP-N-acetyl-beta-neuraminate(2-) + Diphosphate  (cytosol)
   Genes: AK816_RS06415

18. UDP-N-Acetylglucosamine 4-Epimerase, EC 5.1.3.7
   UDP-N-acetyl-alpha-D-glucosamine(2-) <-> UDP-N-acetyl-D-galactosamine(2-)  (cytosol)
   Genes: AK816_RS23600 or (AK816_RS23600 or WP_001265438.1 or AK816_RS06435)

19. UDP-N-acetylglucosamine acyltransferase, EC 2.3.1.129
   (R)-3-Hydroxytetradecanoyl-[acyl-carrier protein] + UDP-N-acetyl-alpha-D-glucosamine(2-) <-> acyl carrier protein + UDP-3-O-(3-hydroxytetradecanoyl)-N-acetylglucosamine  (cytosol)
   Genes: AK816_RS20685 or WP_000565966.1

20. UDP-N-acetylglucosamine 1-carboxyvinyltransferase (EC 2.5.1.7)
   Phosphoenolpyruvate + UDP-N-acetyl-alpha-D-glucosamine(2-) <-> phosphate + UDP-N-acetyl-3-O-(1-carboxyvinyl)-D-glucosamine  (cytosol)
   Genes: AK816_RS12825 or WP_000357259.1

Subsystem: Aminosugar metabolism